Cardiolipin Biosynthesis CL(22:5(4Z,7Z,10Z,13Z,16Z)/22:6(4Z,7Z,10Z,13Z,16Z,19Z)/18:1(9Z)/20:3(11Z,14Z,17Z)) (SMP0287588)

Organism: Homo sapiens
Category: Metabolite Pathway / Metabolic

Description
Cardiolipin (CL) is an important component of the inner mitochondrial membrane where it constitutes about 20% of the total lipid composition. It is essential for the optimal function of numerous enzymes that are involved in mitochondrial energy metabolism (Wikipedia). Cardiolipin biosynthesis occurs mainly in the mitochondria, but there also exists an alternative synthesis route for CDP-diacylglycerol that takes place in the endoplasmic reticulum. This second route may supplement this pathway. All membrane-localized enzymes are coloured dark green in the image. First, dihydroxyacetone phosphate (or glycerone phosphate) from glycolysis is used by the cytosolic enzyme glycerol-3-phosphate dehydrogenase [NAD(+)] to synthesize sn-glycerol 3-phosphate. Second, the mitochondrial outer membrane enzyme glycerol-3-phosphate acyltransferase esterifies an acyl-group to the sn-1 position of sn-glycerol 3-phosphate to form 1-acyl-sn-glycerol 3-phosphate (lysophosphatidic acid or LPA). Third, the enzyme 1-acyl-sn-glycerol-3-phosphate acyltransferase converts LPA into phosphatidic acid (PA or 1,2-diacyl-sn-glycerol 3-phosphate) by esterifying an acyl-group to the sn-2 position of the glycerol backbone. PA is then transferred to the inner mitochondrial membrane to continue cardiolipin synthesis. Fourth, magnesium-dependent phosphatidate cytidylyltransferase catalyzes the conversion of PA into CDP-diacylglycerol. Fifth, CDP-diacylglycerol--glycerol-3-phosphate 3-phosphatidyltransferase synthesizes phosphatidylglycerophosphate (PGP). Sixth, phosphatidylglycerophosphatase and protein-tyrosine phosphatase dephosphorylates PGP to form phosphatidylglycerol (PG). Last, cardiolipin synthase catalyzes the synthesis of cardiolipin by transferring a phosphatidyl group from a second CDP-diacylglycerol to PG. It requires a divalent metal cation cofactor.

Reactions among these elements
1. Dihydroxyacetone phosphate + NADH => Glycerol 3-phosphate + NAD; catalysed by Glycerol-3-phosphate dehydrogenase [NAD(+)], cytoplasmic (GPD1)
2. Osbondoyl-CoA + Glycerol 3-phosphate => Coenzyme A + LysoPA(22:5(4Z,7Z,10Z,13Z,16Z)/0:0); catalysed by Glycerol-3-phosphate acyltransferase (GPAM)
3. LysoPA(22:5(4Z,7Z,10Z,13Z,16Z)/0:0) + Docosahexaenoyl-CoA => PA(22:5(4Z,7Z,10Z,13Z,16Z)/22:6(4Z,7Z,10Z,13Z,16Z,19Z)) + Coenzyme A; catalysed by 1-Acyl-sn-glycerol-3-phosphate acyltransferase epsilon (AGPAT5)
4. Cytidine triphosphate + PA(22:5(4Z,7Z,10Z,13Z,16Z)/22:6(4Z,7Z,10Z,13Z,16Z,19Z)) => Pyrophosphate + CDP-DG(22:5(4Z,7Z,10Z,13Z,16Z)/22:6(4Z,7Z,10Z,13Z,16Z,19Z)); catalysed by Phosphatidate cytidylyltransferase 2 (CDS2)
5. CDP-DG(22:5(4Z,7Z,10Z,13Z,16Z)/22:6(4Z,7Z,10Z,13Z,16Z,19Z)) + Glycerol 3-phosphate => PGP(22:5(4Z,7Z,10Z,13Z,16Z)/22:6(4Z,7Z,10Z,13Z,16Z,19Z)) + Cytidine monophosphate; catalysed by CDP-diacylglycerol--glycerol-3-phosphate 3-phosphatidyltransferase, mitochondrial (PGS1)

Proteins
Glycerol-3-phosphate dehydrogenase [NAD(+)], cytoplasmic (GPD1, P21695); 1-Acyl-sn-glycerol-3-phosphate acyltransferase epsilon (AGPAT5, Q9NUQ2); Phosphatidate cytidylyltransferase 2 (CDS2, O95674); CDP-diacylglycerol--glycerol-3-phosphate 3-phosphatidyltransferase, mitochondrial (PGS1, Q32NB8); Phosphatidylglycerophosphatase and protein-tyrosine phosphatase 1 (PTPMT1, Q8WUK0); Cardiolipin synthase (CRLS1, Q9UJA2); Glycerol-3-phosphate acyltransferase

Genes in the diagram
GPAM

Metabolites
CDP-DG(22:5(4Z,7Z,10Z,13Z,16Z)/22:6(4Z,7Z,10Z,13Z,16Z,19Z)); Coenzyme A; Cytidine monophosphate; Cytidine triphosphate; Dihydroxyacetone phosphate; Docosahexaenoyl-CoA; Glycerol 3-phosphate; Hydrogen Ion; LysoPA(22:5(4Z,7Z,10Z,13Z,16Z)/0:0); NAD; NADH; Osbondoyl-CoA; PA(22:5(4Z,7Z,10Z,13Z,16Z)/22:6(4Z,7Z,10Z,13Z,16Z,19Z)); PG(16:0/16:0); PGP(22:5(4Z,7Z,10Z,13Z,16Z)/22:6(4Z,7Z,10Z,13Z,16Z,19Z)); Phosphate; Pyrophosphate; Water

References
PMID 16678169, PMID 21173190, PMID 22409430, PMID 16460752, PMID 24549054, PMID 7772607, PMID 14702039, PMID 17974005